Riboflavin metabolism in an organism or community that the file does not name
Subsystem of SRR9220590.asm1 (Gibbons-Lab/2021_microbiome_course_data), a genome-scale metabolic model of an organism or community that the file does not name. It holds 3 reactions and 4 genes.
The model file names no subsystems; reactions are grouped by the subsystem or pathway that their identifiers have in BiGG, VMH, KEGG or MetaCyc, so a group may be only a fragment of its pathway.

1. Acid phosphatase (FMN), EC 3.1.3.102, 3.1.3.2
   FMN C17H19N4O9P + H2O -> Phosphate + Riboflavin C17H20N4O6  (cytosol)
   Genes: k141_31_14 or k141_37_74
   Rhea 35587, 35588; KEGG R00548; MetaNetX MNXR95393

2. GTP cyclohydrolase II
   GTP + 3 H2O -> 2 5 Diamino 6 hydroxy 4 5 phosphoribosylamino pyrimidine + Formate + 2 H+ + Diphosphate  (cytosol)
   Genes: k141_58_272
   MetaNetX MNXR100454

3. Diaminohydroxyphosphoribosylaminopyrimidine deaminase
   2 5 Diamino 6 hydroxy 4 5 phosphoribosylamino pyrimidine + H2O + H+ -> 5-Amino-6-(5'-phosphoribosylamino)uracil + Ammonium  (cytosol)
   Genes: k141_58_270
   MetaNetX MNXR97430